Path2Models BMID000000140568: Atrazine degradation
Organism: Synechococcus sp. (strain RCC307)
4 reactions and 4 genes.
The model assigns no subsystems; reactions are grouped by the KEGG pathway of their KEGG reaction, so a group may be only a fragment of its pathway. Arrows are two-way because the pipeline did not curate directions.

1. Urea amidohydrolase (MNXR5297_i), EC 3.5.1.5
   2 H(+) + urea + H2O <-> CO(2) + 2 NH4(+)  (intracellular)
   Genes: SynRCC307_2461 or SynRCC307_2462 or SynRCC307_2463
   KEGG R00131

2. R06970 (MNXR60341_i), EC 3.5.4.-
   H(+) + H2O + Cyromazine <-> NH4(+) + N-cyclopropylammeline  (intracellular)
   Genes: SynRCC307_1293
   KEGG R06970

3. R06971 (MNXR17040_i), EC 3.5.4.-
   H(+) + H2O + N-cyclopropylammeline <-> NH4(+) + N-cyclopropylammelide  (intracellular)
   Genes: SynRCC307_1293
   KEGG R06971

4. R06972 (MNXR60342_i), EC 3.5.4.-
   H(+) + H2O + N-cyclopropylammelide <-> cyanuric acid + cyclopropylamine  (intracellular)
   Genes: SynRCC307_1293
   KEGG R06972

Genes: SynRCC307_2461, SynRCC307_2462, SynRCC307_2463, SynRCC307_1293